Pentose phosphate pathway in Francisella tularensis subsp. tularensis SCHU S4
Subsystem of 177416.18 (emmamglass/PATHGENN), a genome-scale metabolic model of Francisella tularensis subsp. tularensis SCHU S4. It holds 14 reactions and 15 genes.
The model file names no subsystems; reactions are grouped by the subsystem or pathway that their identifiers have in BiGG, VMH, KEGG or MetaCyc, so a group may be only a fragment of its pathway.
The model names genes by KEGG entries, such as scou:SCORR_v1c07590. These are probably homologs, not this organism's own genes.

- Ribose 1-phosphate ⇌ alpha-D-Ribose 5-phosphate in the cytosol. Phosphoglucomutase (EC 5.4.2.2, 5.4.2.7), encoded by scou:SCORR_v1c07590 or ftu:FTT_0113 or ftu:FTT_0414.
- D-Xylulose5-phosphate + alpha-D-Ribose 5-phosphate ⇌ Glyceraldehyde3-phosphate + Sedoheptulose7-phosphate in the cytosol. Transketolase (EC 2.2.1.1), encoded by ftu:FTT_1369c.
- Glyceraldehyde3-phosphate + Sedoheptulose7-phosphate ⇌ D-fructose-6-phosphate + D-Erythrose4-phosphate in the cytosol. Transaldolase (EC 2.2.1.2), encoded by ftu:FTT_1093c.
- D-Xylulose5-phosphate + D-Erythrose4-phosphate ⇌ Glyceraldehyde3-phosphate + 6-O-phosphonato-beta-D-fructofuranose in the cytosol. D-Fructose 6-phosphate:D-glyceraldehyde-3-phosphate glycolaldehyde transferase (EC 2.2.1.1), encoded by ftu:FTT_1369c.
- deoxyribose-5-phosphate ⇌ Acetaldehyde + Glyceraldehyde3-phosphate in the cytosol. 2-Deoxy-D-Ribose-5-Phosphate Acetaldehyde-Lyase (D-Glyceraldehyde-3-Phosphate-Forming) (EC 4.1.2.4), encoded by ftw:FTW_0199.
- D-Ribose + ATP ⇌ ribose-5-phosphate + ADP + H+ in the cytosol. Ribokinase (EC 2.7.1.15), encoded by hmc:HYPMC_2629 or sera:Ser39006_000710.
- ATP + ribose-5-phosphate ⇌ AMP + H+ + PRPP in the cytosol. 5-phosphoribose pyrophosphorylase (EC 2.7.6.1), encoded by ftu:FTT_0674.
- ribose-5-phosphate ⇌ D-Ribulose5-phosphate in the cytosol. 5-phosphoribose isomerase (EC 5.3.1.6), encoded by ftu:FTT_1208.
- D-Ribulose5-phosphate ⇌ D-Xylulose5-phosphate in the cytosol. Erythrose-4-Phosphate Epimerase (EC 5.1.3.1), encoded by ftu:FTT_0789.
- 6-Phospho-D-gluconate + NADP ⇌ NADPH + CO2 + D-Ribulose5-phosphate in the cytosol. Phosphogluconate Dehydrogenase (Decarboxylating) (EC 1.1.1.351, 1.1.1.44), encoded by snu:SPNA45_01674.
- deoxyribose-1-phosphate ⇌ deoxyribose-5-phosphate in the cytosol. 2-Deoxy-D-ribose 1-phosphate 1,5-phosphomutase (EC 5.4.2.7), encoded by ftu:FTT_0113.
- deoxyribose-5-phosphate + ADP + H+ ⇌ Thyminose + ATP in the cytosol. Deoxyribokinase (EC 2.7.1.15), encoded by hmc:HYPMC_2629 or sera:Ser39006_000710.
- Glycerate + ATP ⇌ ADP + H+ + 2-Phospho-D-glycerate in the cytosol. ATP:(R)-glycerate 2-phosphotransferase (EC 2.7.1.-, 2.7.1.165, 2.7.1.31), encoded by ftn:FTN_0674 or ftq:RO31_0886.
- Gluconolactone + H2O ⇌ GLCN + H+ in the cytosol. D-Glucono-1,5-lactone lactonohydrolase (EC 3.1.1.17), encoded by gmr:GmarT_39380.

Genes: scou:SCORR_v1c07590, ftu:FTT_0113, ftu:FTT_0414, hmc:HYPMC_2629, sera:Ser39006_000710, ftu:FTT_0674, ftu:FTT_0789, snu:SPNA45_01674, ftn:FTN_0674, ftq:RO31_0886, ftu:FTT_1093c, gmr:GmarT_39380, ftu:FTT_1208, ftu:FTT_1369c, ftw:FTW_0199